Methionine and cysteine metabolism in Turicibacter sp H121
Subsystem of AGORA2 Turicibacter sp H121, a genome-scale metabolic model of Turicibacter sp H121, version 2.01. It holds 9 reactions and 10 genes.

- S-Adenosyl-L-homocysteine + Water <=> Adenosine + L-homocysteine in the cytosol. Adenosylhomocysteinase (EC 3.3.1.1), encoded by AT726_RS09250.
- S-Adenosyl-L-homocysteine + Water <=> Adenine + S-Ribosyl-L-homocysteine in the cytosol. S-adenosylhomocysteine nucleosidase reversible (EC 3.2.2.9), encoded by AT726_RS00185 and AT726_RS00185.
- S-Ribosyl-L-homocysteine => 4,5-dihydroxy-2,3-pentanedione + L-homocysteine in the cytosol. S-ribosylhomocysteine cleavage enzyme (EC 4.4.1.21), encoded by AT726_RS04180.
- L-Methionine Sulfoxide + Reduced thioredoxin <=> Water + L-methionine + Oxidized thioredoxin in the cytosol. L-methionine-S-oxide reductase, reversible (EC 1.8.4.13, 1.8.4.14), encoded by AT726_RS01825.
- ATP + Water + L-methionine => S-Adenosyl-L-methionine + hydrogenphosphate + Diphosphate in the cytosol. Methionine Adenosyltransferase (EC 2.5.1.6), encoded by AT726_RS07610 or AT726_RS12385.
- O-Acetyl-L-serine + Reduced thioredoxin + thiosulfate(2-) <=> Acetate + L-cysteine + proton + Sulfite + Oxidized thioredoxin in the cytosol. cysteine synthase (Thiosulfate) (EC 2.5.1.47), encoded by AT726_RS09445.
- Acetyl-CoA + L-serine => O-Acetyl-L-serine + Coenzyme A in the cytosol. Serine acetyltransferase (EC 2.3.1.30), encoded by AT726_RS02910 or AT726_RS03470.
- O-Acetyl-L-serine + Hydrogen sulfide => Acetate + L-cysteine + proton in the cytosol. cysteine synthase (EC 2.5.1.47), encoded by AT726_RS09445.
- L-serine => Ammonium + Pyruvate in the cytosol. L-Serine Ammonia-Lyase Ec:4.3.1.17, encoded by AT726_RS04150 and AT726_RS04150.